One subsystem of Generic genome-scale metabolic model of Homo sapiens (saracardoso/Metabolic_Models), a genome-scale metabolic model of Homo sapiens: 25 reactions and 13 genes.

- 1827 ATP + 13 glycyl-tRNA(gly) + 1828 H2O + 63 L-alanyl-tRNA(ala) + 27 L-arginyl-tRNA(arg) + 17 L-asparaginyl-tRNA(asn) + 36 L-aspartyl-tRNA(asp) + 35 L-cysteinyl-tRNA(cys) + 20 L-glutaminyl-tRNA(gln) + 62 L-glutamyl-tRNA(glu) + 16 L-histidyl-tRNA(his) + 9 L-isoleucyl-tRNA(ile) + 64 L-leucyl-tRNA(leu) + 60 L-lysyl-tRNA(lys) + 7 L-methionyl-tRNA(met) + 35 L-phenylalanyl-tRNA(phe) + 24 L-prolyl-tRNA(pro) + 28 L-seryl-tRNA(ser) + 29 L-threonyl-tRNA(thr) + 2 L-tryptophanyl-tRNA(trp) + 19 L-tyrosyl-tRNA(tyr) + 43 L-valyl-tRNA(val) → 1827 ADP + albumin + 2425 H+ + 1827 Pi + 63 tRNA(ala) + 27 tRNA(arg) + 17 tRNA(asn) + 36 tRNA(asp) + 35 tRNA(cys) + 20 tRNA(gln) + 62 tRNA(glu) + 13 tRNA(gly) + 16 tRNA(his) + 9 tRNA(ile) + 64 tRNA(leu) + 60 tRNA(lys) + 7 tRNA(met) + 35 tRNA(phe) + 24 tRNA(pro) + 28 tRNA(ser) + 29 tRNA(thr) + 2 tRNA(trp) + 19 tRNA(tyr) + 43 tRNA(val) in the cytosol. HMR_5151, encoded by ALB.
- 1269 ATP + 16 glycyl-tRNA(gly) + 1270 H2O + 34 L-alanyl-tRNA(ala) + 16 L-arginyl-tRNA(arg) + 19 L-asparaginyl-tRNA(asn) + 25 L-aspartyl-tRNA(asp) + 3 L-cysteinyl-tRNA(cys) + 17 L-glutaminyl-tRNA(gln) + 29 L-glutamyl-tRNA(glu) + 9 L-histidyl-tRNA(his) + 20 L-isoleucyl-tRNA(ile) + 59 L-leucyl-tRNA(leu) + 26 L-lysyl-tRNA(lys) + 14 L-methionyl-tRNA(met) + 25 L-phenylalanyl-tRNA(phe) + 16 L-prolyl-tRNA(pro) + 30 L-seryl-tRNA(ser) + 29 L-threonyl-tRNA(thr) + 3 L-tryptophanyl-tRNA(trp) + 9 L-tyrosyl-tRNA(tyr) + 24 L-valyl-tRNA(val) → 1269 ADP + antichymotrypsin + 1680 H+ + 1269 Pi + 34 tRNA(ala) + 16 tRNA(arg) + 19 tRNA(asn) + 25 tRNA(asp) + 3 tRNA(cys) + 17 tRNA(gln) + 29 tRNA(glu) + 16 tRNA(gly) + 9 tRNA(his) + 20 tRNA(ile) + 59 tRNA(leu) + 26 tRNA(lys) + 14 tRNA(met) + 25 tRNA(phe) + 16 tRNA(pro) + 30 tRNA(ser) + 29 tRNA(thr) + 3 tRNA(trp) + 9 tRNA(tyr) + 24 tRNA(val) in the cytosol. HMR_5152, encoded by SERPINA3.
- 1254 ATP + 24 glycyl-tRNA(gly) + 1255 H2O + 26 L-alanyl-tRNA(ala) + 7 L-arginyl-tRNA(arg) + 19 L-asparaginyl-tRNA(asn) + 24 L-aspartyl-tRNA(asp) + 3 L-cysteinyl-tRNA(cys) + 18 L-glutaminyl-tRNA(gln) + 32 L-glutamyl-tRNA(glu) + 13 L-histidyl-tRNA(his) + 20 L-isoleucyl-tRNA(ile) + 51 L-leucyl-tRNA(leu) + 34 L-lysyl-tRNA(lys) + 10 L-methionyl-tRNA(met) + 27 L-phenylalanyl-tRNA(phe) + 19 L-prolyl-tRNA(pro) + 25 L-seryl-tRNA(ser) + 30 L-threonyl-tRNA(thr) + 3 L-tryptophanyl-tRNA(trp) + 6 L-tyrosyl-tRNA(tyr) + 27 L-valyl-tRNA(val) → 1254 ADP + antitrypsin + 1657 H+ + 1254 Pi + 26 tRNA(ala) + 7 tRNA(arg) + 19 tRNA(asn) + 24 tRNA(asp) + 3 tRNA(cys) + 18 tRNA(gln) + 32 tRNA(glu) + 24 tRNA(gly) + 13 tRNA(his) + 20 tRNA(ile) + 51 tRNA(leu) + 34 tRNA(lys) + 10 tRNA(met) + 27 tRNA(phe) + 19 tRNA(pro) + 25 tRNA(ser) + 30 tRNA(thr) + 3 tRNA(trp) + 6 tRNA(tyr) + 27 tRNA(val) in the cytosol. HMR_5153, encoded by SERPINA1.
- 13683 ATP + 207 glycyl-tRNA(gly) + 13684 H2O + 275 L-alanyl-tRNA(ala) + 150 L-arginyl-tRNA(arg) + 247 L-asparaginyl-tRNA(asn) + 233 L-aspartyl-tRNA(asp) + 25 L-cysteinyl-tRNA(cys) + 230 L-glutaminyl-tRNA(gln) + 298 L-glutamyl-tRNA(glu) + 115 L-histidyl-tRNA(his) + 285 L-isoleucyl-tRNA(ile) + 533 L-leucyl-tRNA(leu) + 357 L-lysyl-tRNA(lys) + 79 L-methionyl-tRNA(met) + 224 L-phenylalanyl-tRNA(phe) + 171 L-prolyl-tRNA(pro) + 392 L-seryl-tRNA(ser) + 300 L-threonyl-tRNA(thr) + 37 L-tryptophanyl-tRNA(trp) + 151 L-tyrosyl-tRNA(tyr) + 252 L-valyl-tRNA(val) → 13683 ADP + apoB100 + 18220 H+ + 13683 Pi + 275 tRNA(ala) + 150 tRNA(arg) + 247 tRNA(asn) + 233 tRNA(asp) + 25 tRNA(cys) + 230 tRNA(gln) + 298 tRNA(glu) + 207 tRNA(gly) + 115 tRNA(his) + 285 tRNA(ile) + 533 tRNA(leu) + 357 tRNA(lys) + 79 tRNA(met) + 224 tRNA(phe) + 171 tRNA(pro) + 392 tRNA(ser) + 300 tRNA(thr) + 37 tRNA(trp) + 151 tRNA(tyr) + 252 tRNA(val) in the cytosol. HMR_5154, encoded by APOB.
- 372 ATP + 6 glycyl-tRNA(gly) + 373 H2O + 11 L-alanyl-tRNA(ala) + 9 L-arginyl-tRNA(arg) + L-asparaginyl-tRNA(asn) + 8 L-aspartyl-tRNA(asp) + 2 L-cysteinyl-tRNA(cys) + 7 L-glutaminyl-tRNA(gln) + 5 L-glutamyl-tRNA(glu) + L-histidyl-tRNA(his) + 4 L-isoleucyl-tRNA(ile) + 20 L-leucyl-tRNA(leu) + 4 L-lysyl-tRNA(lys) + 5 L-methionyl-tRNA(met) + 3 L-phenylalanyl-tRNA(phe) + 9 L-prolyl-tRNA(pro) + 8 L-seryl-tRNA(ser) + 6 L-threonyl-tRNA(thr) + 4 L-tyrosyl-tRNA(tyr) + 11 L-valyl-tRNA(val) → 372 ADP + apo-[ACP] + 496 H+ + 372 Pi + 11 tRNA(ala) + 9 tRNA(arg) + tRNA(asn) + 8 tRNA(asp) + 2 tRNA(cys) + 7 tRNA(gln) + 5 tRNA(glu) + 6 tRNA(gly) + tRNA(his) + 4 tRNA(ile) + 20 tRNA(leu) + 4 tRNA(lys) + 5 tRNA(met) + 3 tRNA(phe) + 9 tRNA(pro) + 8 tRNA(ser) + 6 tRNA(thr) + 4 tRNA(tyr) + 11 tRNA(val) in the cytosol. HMR_5155, no gene assigned.
- 261 ATP + 3 glycyl-tRNA(gly) + 262 H2O + 3 L-alanyl-tRNA(ala) + L-arginyl-tRNA(arg) + L-asparaginyl-tRNA(asn) + 13 L-aspartyl-tRNA(asp) + L-cysteinyl-tRNA(cys) + 3 L-glutaminyl-tRNA(gln) + 9 L-glutamyl-tRNA(glu) + L-histidyl-tRNA(his) + 8 L-isoleucyl-tRNA(ile) + 10 L-leucyl-tRNA(leu) + 7 L-lysyl-tRNA(lys) + 5 L-methionyl-tRNA(met) + 3 L-phenylalanyl-tRNA(phe) + 5 L-prolyl-tRNA(pro) + 3 L-seryl-tRNA(ser) + L-threonyl-tRNA(thr) + 4 L-tyrosyl-tRNA(tyr) + 6 L-valyl-tRNA(val) → 261 ADP + 334 H+ + mitoApo-[ACP] + 261 Pi + 3 tRNA(ala) + tRNA(arg) + tRNA(asn) + 13 tRNA(asp) + tRNA(cys) + 3 tRNA(gln) + 9 tRNA(glu) + 3 tRNA(gly) + tRNA(his) + 8 tRNA(ile) + 10 tRNA(leu) + 7 tRNA(lys) + 5 tRNA(met) + 3 tRNA(phe) + 5 tRNA(pro) + 3 tRNA(ser) + tRNA(thr) + 4 tRNA(tyr) + 6 tRNA(val) in the cytosol. HMR_5156, no gene assigned.
- 249 ATP + 3 glycyl-tRNA(gly) + 250 H2O + 5 L-alanyl-tRNA(ala) + 4 L-arginyl-tRNA(arg) + L-asparaginyl-tRNA(asn) + 4 L-aspartyl-tRNA(asp) + 3 L-glutaminyl-tRNA(gln) + 8 L-glutamyl-tRNA(glu) + 4 L-isoleucyl-tRNA(ile) + 12 L-leucyl-tRNA(leu) + 9 L-lysyl-tRNA(lys) + 2 L-methionyl-tRNA(met) + 4 L-phenylalanyl-tRNA(phe) + 4 L-prolyl-tRNA(pro) + 9 L-seryl-tRNA(ser) + 3 L-threonyl-tRNA(thr) + L-tryptophanyl-tRNA(trp) + 7 L-valyl-tRNA(val) → 249 ADP + apoC1 + 333 H+ + 249 Pi + 5 tRNA(ala) + 4 tRNA(arg) + tRNA(asn) + 4 tRNA(asp) + 3 tRNA(gln) + 8 tRNA(glu) + 3 tRNA(gly) + 4 tRNA(ile) + 12 tRNA(leu) + 9 tRNA(lys) + 2 tRNA(met) + 4 tRNA(phe) + 4 tRNA(pro) + 9 tRNA(ser) + 3 tRNA(thr) + tRNA(trp) + 7 tRNA(val) in the cytosol. HMR_5157, encoded by APOC1.
- 303 ATP + 5 glycyl-tRNA(gly) + 304 H2O + 7 L-alanyl-tRNA(ala) + 2 L-arginyl-tRNA(arg) + L-asparaginyl-tRNA(asn) + 4 L-aspartyl-tRNA(asp) + 8 L-glutaminyl-tRNA(gln) + 8 L-glutamyl-tRNA(glu) + L-isoleucyl-tRNA(ile) + 15 L-leucyl-tRNA(leu) + 6 L-lysyl-tRNA(lys) + 3 L-methionyl-tRNA(met) + 4 L-phenylalanyl-tRNA(phe) + 5 L-prolyl-tRNA(pro) + 9 L-seryl-tRNA(ser) + 10 L-threonyl-tRNA(thr) + L-tryptophanyl-tRNA(trp) + 5 L-tyrosyl-tRNA(tyr) + 7 L-valyl-tRNA(val) → 303 ADP + apoC2 + 400 H+ + 303 Pi + 7 tRNA(ala) + 2 tRNA(arg) + tRNA(asn) + 4 tRNA(asp) + 8 tRNA(gln) + 8 tRNA(glu) + 5 tRNA(gly) + tRNA(ile) + 15 tRNA(leu) + 6 tRNA(lys) + 3 tRNA(met) + 4 tRNA(phe) + 5 tRNA(pro) + 9 tRNA(ser) + 10 tRNA(thr) + tRNA(trp) + 5 tRNA(tyr) + 7 tRNA(val) in the cytosol. HMR_5158, encoded by APOC2.
- 297 ATP + 3 glycyl-tRNA(gly) + 298 H2O + 15 L-alanyl-tRNA(ala) + 4 L-arginyl-tRNA(arg) + 7 L-aspartyl-tRNA(asp) + 6 L-glutaminyl-tRNA(gln) + 5 L-glutamyl-tRNA(glu) + L-histidyl-tRNA(his) + 11 L-leucyl-tRNA(leu) + 6 L-lysyl-tRNA(lys) + 3 L-methionyl-tRNA(met) + 4 L-phenylalanyl-tRNA(phe) + 3 L-prolyl-tRNA(pro) + 12 L-seryl-tRNA(ser) + 5 L-threonyl-tRNA(thr) + 3 L-tryptophanyl-tRNA(trp) + 2 L-tyrosyl-tRNA(tyr) + 9 L-valyl-tRNA(val) → 297 ADP + apoC3 + 394 H+ + 297 Pi + 15 tRNA(ala) + 4 tRNA(arg) + 7 tRNA(asp) + 6 tRNA(gln) + 5 tRNA(glu) + 3 tRNA(gly) + tRNA(his) + 11 tRNA(leu) + 6 tRNA(lys) + 3 tRNA(met) + 4 tRNA(phe) + 3 tRNA(pro) + 12 tRNA(ser) + 5 tRNA(thr) + 3 tRNA(trp) + 2 tRNA(tyr) + 9 tRNA(val) in the cytosol. HMR_5159, encoded by APOC3.
- 8022 ATP + 262 glycyl-tRNA(gly) + 8023 H2O + 134 L-alanyl-tRNA(ala) + 134 L-arginyl-tRNA(arg) + 138 L-asparaginyl-tRNA(asn) + 176 L-aspartyl-tRNA(asp) + 48 L-cysteinyl-tRNA(cys) + 110 L-glutaminyl-tRNA(gln) + 186 L-glutamyl-tRNA(glu) + 62 L-histidyl-tRNA(his) + 104 L-isoleucyl-tRNA(ile) + 166 L-leucyl-tRNA(leu) + 154 L-lysyl-tRNA(lys) + 48 L-methionyl-tRNA(met) + 98 L-phenylalanyl-tRNA(phe) + 114 L-prolyl-tRNA(pro) + 278 L-seryl-tRNA(ser) + 182 L-threonyl-tRNA(thr) + 60 L-tryptophanyl-tRNA(trp) + 98 L-tyrosyl-tRNA(tyr) + 122 L-valyl-tRNA(val) → 8022 ADP + fibrinogen + 10622 H+ + 8022 Pi + 134 tRNA(ala) + 134 tRNA(arg) + 138 tRNA(asn) + 176 tRNA(asp) + 48 tRNA(cys) + 110 tRNA(gln) + 186 tRNA(glu) + 262 tRNA(gly) + 62 tRNA(his) + 104 tRNA(ile) + 166 tRNA(leu) + 154 tRNA(lys) + 48 tRNA(met) + 98 tRNA(phe) + 114 tRNA(pro) + 278 tRNA(ser) + 182 tRNA(thr) + 60 tRNA(trp) + 98 tRNA(tyr) + 122 tRNA(val) in the cytosol. HMR_5160, encoded by FGA.
- 1218 ATP + 31 glycyl-tRNA(gly) + 1219 H2O + 30 L-alanyl-tRNA(ala) + 9 L-arginyl-tRNA(arg) + 21 L-asparaginyl-tRNA(asn) + 25 L-aspartyl-tRNA(asp) + 12 L-cysteinyl-tRNA(cys) + 17 L-glutaminyl-tRNA(gln) + 25 L-glutamyl-tRNA(glu) + 13 L-histidyl-tRNA(his) + 18 L-isoleucyl-tRNA(ile) + 31 L-leucyl-tRNA(leu) + 35 L-lysyl-tRNA(lys) + 5 L-methionyl-tRNA(met) + 8 L-phenylalanyl-tRNA(phe) + 21 L-prolyl-tRNA(pro) + 18 L-seryl-tRNA(ser) + 22 L-threonyl-tRNA(thr) + 8 L-tryptophanyl-tRNA(trp) + 21 L-tyrosyl-tRNA(tyr) + 36 L-valyl-tRNA(val) → 1218 ADP + 1618 H+ + haptoglobin + 1218 Pi + 30 tRNA(ala) + 9 tRNA(arg) + 21 tRNA(asn) + 25 tRNA(asp) + 12 tRNA(cys) + 17 tRNA(gln) + 25 tRNA(glu) + 31 tRNA(gly) + 13 tRNA(his) + 18 tRNA(ile) + 31 tRNA(leu) + 35 tRNA(lys) + 5 tRNA(met) + 8 tRNA(phe) + 21 tRNA(pro) + 18 tRNA(ser) + 22 tRNA(thr) + 8 tRNA(trp) + 21 tRNA(tyr) + 36 tRNA(val) in the cytosol. HMR_5161, no gene assigned.
- 2430 ATP + 62 glycyl-tRNA(gly) + 2431 H2O + 37 L-alanyl-tRNA(ala) + 42 L-arginyl-tRNA(arg) + 40 L-asparaginyl-tRNA(asn) + 36 L-aspartyl-tRNA(asp) + 48 L-cysteinyl-tRNA(cys) + 31 L-glutaminyl-tRNA(gln) + 56 L-glutamyl-tRNA(glu) + 24 L-histidyl-tRNA(his) + 22 L-isoleucyl-tRNA(ile) + 48 L-leucyl-tRNA(leu) + 49 L-lysyl-tRNA(lys) + 11 L-methionyl-tRNA(met) + 21 L-phenylalanyl-tRNA(phe) + 69 L-prolyl-tRNA(pro) + 56 L-seryl-tRNA(ser) + 61 L-threonyl-tRNA(thr) + 19 L-tryptophanyl-tRNA(trp) + 30 L-tyrosyl-tRNA(tyr) + 48 L-valyl-tRNA(val) → 2430 ADP + 3239 H+ + 2430 Pi + plasminogen + 37 tRNA(ala) + 42 tRNA(arg) + 40 tRNA(asn) + 36 tRNA(asp) + 48 tRNA(cys) + 31 tRNA(gln) + 56 tRNA(glu) + 62 tRNA(gly) + 24 tRNA(his) + 22 tRNA(ile) + 48 tRNA(leu) + 49 tRNA(lys) + 11 tRNA(met) + 21 tRNA(phe) + 69 tRNA(pro) + 56 tRNA(ser) + 61 tRNA(thr) + 19 tRNA(trp) + 30 tRNA(tyr) + 48 tRNA(val) in the cytosol. HMR_5162, encoded by PLG.
- 1866 ATP + 49 glycyl-tRNA(gly) + 1867 H2O + 42 L-alanyl-tRNA(ala) + 44 L-arginyl-tRNA(arg) + 25 L-asparaginyl-tRNA(asn) + 35 L-aspartyl-tRNA(asp) + 26 L-cysteinyl-tRNA(cys) + 26 L-glutaminyl-tRNA(gln) + 51 L-glutamyl-tRNA(glu) + 13 L-histidyl-tRNA(his) + 22 L-isoleucyl-tRNA(ile) + 51 L-leucyl-tRNA(leu) + 29 L-lysyl-tRNA(lys) + 9 L-methionyl-tRNA(met) + 21 L-phenylalanyl-tRNA(phe) + 33 L-prolyl-tRNA(pro) + 38 L-seryl-tRNA(ser) + 36 L-threonyl-tRNA(thr) + 14 L-tryptophanyl-tRNA(trp) + 21 L-tyrosyl-tRNA(tyr) + 37 L-valyl-tRNA(val) → 1866 ADP + 2475 H+ + 1866 Pi + prothrombin + 42 tRNA(ala) + 44 tRNA(arg) + 25 tRNA(asn) + 35 tRNA(asp) + 26 tRNA(cys) + 26 tRNA(gln) + 51 tRNA(glu) + 49 tRNA(gly) + 13 tRNA(his) + 22 tRNA(ile) + 51 tRNA(leu) + 29 tRNA(lys) + 9 tRNA(met) + 21 tRNA(phe) + 33 tRNA(pro) + 38 tRNA(ser) + 36 tRNA(thr) + 14 tRNA(trp) + 21 tRNA(tyr) + 37 tRNA(val) in the cytosol. HMR_5163, encoded by F2.
- 2094 ATP + 52 glycyl-tRNA(gly) + 2095 H2O + 61 L-alanyl-tRNA(ala) + 27 L-arginyl-tRNA(arg) + 34 L-asparaginyl-tRNA(asn) + 45 L-aspartyl-tRNA(asp) + 40 L-cysteinyl-tRNA(cys) + 17 L-glutaminyl-tRNA(gln) + 42 L-glutamyl-tRNA(glu) + 19 L-histidyl-tRNA(his) + 15 L-isoleucyl-tRNA(ile) + 65 L-leucyl-tRNA(leu) + 58 L-lysyl-tRNA(lys) + 10 L-methionyl-tRNA(met) + 28 L-phenylalanyl-tRNA(phe) + 32 L-prolyl-tRNA(pro) + 41 L-seryl-tRNA(ser) + 30 L-threonyl-tRNA(thr) + 8 L-tryptophanyl-tRNA(trp) + 26 L-tyrosyl-tRNA(tyr) + 48 L-valyl-tRNA(val) → m00186c + 2094 ADP + 2790 H+ + 2094 Pi + 61 tRNA(ala) + 27 tRNA(arg) + 34 tRNA(asn) + 45 tRNA(asp) + 40 tRNA(cys) + 17 tRNA(gln) + 42 tRNA(glu) + 52 tRNA(gly) + 19 tRNA(his) + 15 tRNA(ile) + 65 tRNA(leu) + 58 tRNA(lys) + 10 tRNA(met) + 28 tRNA(phe) + 32 tRNA(pro) + 41 tRNA(ser) + 30 tRNA(thr) + 8 tRNA(trp) + 26 tRNA(tyr) + 48 tRNA(val) in the cytosol. HMR_5164, encoded by TFRC.
- 951 ATP + 18 glycyl-tRNA(gly) + 952 H2O + 39 L-alanyl-tRNA(ala) + 34 L-arginyl-tRNA(arg) + L-asparaginyl-tRNA(asn) + 11 L-aspartyl-tRNA(asp) + 2 L-cysteinyl-tRNA(cys) + 32 L-glutaminyl-tRNA(gln) + 40 L-glutamyl-tRNA(glu) + 2 L-histidyl-tRNA(his) + 2 L-isoleucyl-tRNA(ile) + 41 L-leucyl-tRNA(leu) + 13 L-lysyl-tRNA(lys) + 8 L-methionyl-tRNA(met) + 4 L-phenylalanyl-tRNA(phe) + 8 L-prolyl-tRNA(pro) + 14 L-seryl-tRNA(ser) + 12 L-threonyl-tRNA(thr) + 8 L-tryptophanyl-tRNA(trp) + 4 L-tyrosyl-tRNA(tyr) + 24 L-valyl-tRNA(val) → 951 ADP + apoE + 1264 H+ + 951 Pi + 39 tRNA(ala) + 34 tRNA(arg) + tRNA(asn) + 11 tRNA(asp) + 2 tRNA(cys) + 32 tRNA(gln) + 40 tRNA(glu) + 18 tRNA(gly) + 2 tRNA(his) + 2 tRNA(ile) + 41 tRNA(leu) + 13 tRNA(lys) + 8 tRNA(met) + 4 tRNA(phe) + 8 tRNA(pro) + 14 tRNA(ser) + 12 tRNA(thr) + 8 tRNA(trp) + 4 tRNA(tyr) + 24 tRNA(val) in the cytosol. HMR_5165, encoded by APOE.
- 801 ATP + 11 glycyl-tRNA(gly) + 802 H2O + 23 L-alanyl-tRNA(ala) + 17 L-arginyl-tRNA(arg) + 5 L-asparaginyl-tRNA(asn) + 16 L-aspartyl-tRNA(asp) + 19 L-glutaminyl-tRNA(gln) + 30 L-glutamyl-tRNA(glu) + 6 L-histidyl-tRNA(his) + 41 L-leucyl-tRNA(leu) + 22 L-lysyl-tRNA(lys) + 4 L-methionyl-tRNA(met) + 8 L-phenylalanyl-tRNA(phe) + 10 L-prolyl-tRNA(pro) + 16 L-seryl-tRNA(ser) + 12 L-threonyl-tRNA(thr) + 5 L-tryptophanyl-tRNA(trp) + 7 L-tyrosyl-tRNA(tyr) + 15 L-valyl-tRNA(val) → 801 ADP + apoA1 + 1061 H+ + 801 Pi + 23 tRNA(ala) + 17 tRNA(arg) + 5 tRNA(asn) + 16 tRNA(asp) + 19 tRNA(gln) + 30 tRNA(glu) + 11 tRNA(gly) + 6 tRNA(his) + 41 tRNA(leu) + 22 tRNA(lys) + 4 tRNA(met) + 8 tRNA(phe) + 10 tRNA(pro) + 16 tRNA(ser) + 12 tRNA(thr) + 5 tRNA(trp) + 7 tRNA(tyr) + 15 tRNA(val) in the cytosol. HMR_5166 (EC 3.4.24.19), encoded by BMP1.
- 315 ATP + 5 glycyl-tRNA(gly) + 316 H2O + 8 L-alanyl-tRNA(ala) + 3 L-asparaginyl-tRNA(asn) + 7 L-aspartyl-tRNA(asp) + 5 L-cysteinyl-tRNA(cys) + 5 L-glutaminyl-tRNA(gln) + 10 L-glutamyl-tRNA(glu) + L-histidyl-tRNA(his) + 4 L-isoleucyl-tRNA(ile) + 6 L-leucyl-tRNA(leu) + 12 L-lysyl-tRNA(lys) + 3 L-methionyl-tRNA(met) + 9 L-phenylalanyl-tRNA(phe) + 3 L-prolyl-tRNA(pro) + 7 L-seryl-tRNA(ser) + 4 L-threonyl-tRNA(thr) + L-tryptophanyl-tRNA(trp) + L-tyrosyl-tRNA(tyr) + 11 L-valyl-tRNA(val) → 315 ADP + 415 H+ + 315 Pi + thioredoxin + 8 tRNA(ala) + 3 tRNA(asn) + 7 tRNA(asp) + 5 tRNA(cys) + 5 tRNA(gln) + 10 tRNA(glu) + 5 tRNA(gly) + tRNA(his) + 4 tRNA(ile) + 6 tRNA(leu) + 12 tRNA(lys) + 3 tRNA(met) + 9 tRNA(phe) + 3 tRNA(pro) + 7 tRNA(ser) + 4 tRNA(thr) + tRNA(trp) + tRNA(tyr) + 11 tRNA(val) in the cytosol. HMR_5167, no gene assigned. PMID 14702039, 15164053, 16097034, 1874447, 1998498, 2176490, 2785919, 3170595.
- 498 ATP + 10 glycyl-tRNA(gly) + 499 H2O + 11 L-alanyl-tRNA(ala) + 9 L-arginyl-tRNA(arg) + 4 L-asparaginyl-tRNA(asn) + 12 L-aspartyl-tRNA(asp) + 3 L-cysteinyl-tRNA(cys) + 10 L-glutaminyl-tRNA(gln) + 6 L-glutamyl-tRNA(glu) + 3 L-histidyl-tRNA(his) + 9 L-isoleucyl-tRNA(ile) + 15 L-leucyl-tRNA(leu) + 11 L-lysyl-tRNA(lys) + 4 L-methionyl-tRNA(met) + 6 L-phenylalanyl-tRNA(phe) + 12 L-prolyl-tRNA(pro) + 8 L-seryl-tRNA(ser) + 12 L-threonyl-tRNA(thr) + 2 L-tryptophanyl-tRNA(trp) + 2 L-tyrosyl-tRNA(tyr) + 17 L-valyl-tRNA(val) → 498 ADP + 666 H+ + mitothioredoxin + 498 Pi + 11 tRNA(ala) + 9 tRNA(arg) + 4 tRNA(asn) + 12 tRNA(asp) + 3 tRNA(cys) + 10 tRNA(gln) + 6 tRNA(glu) + 10 tRNA(gly) + 3 tRNA(his) + 9 tRNA(ile) + 15 tRNA(leu) + 11 tRNA(lys) + 4 tRNA(met) + 6 tRNA(phe) + 12 tRNA(pro) + 8 tRNA(ser) + 12 tRNA(thr) + 2 tRNA(trp) + 2 tRNA(tyr) + 17 tRNA(val) in the cytosol. HMR_5168, no gene assigned. PMID 10591208, 12032145, 12080052, 15461802, 15489334, 16195549.
- 855 ATP + 21 glycyl-tRNA(gly) + 856 H2O + 21 L-alanyl-tRNA(ala) + 20 L-arginyl-tRNA(arg) + 11 L-asparaginyl-tRNA(asn) + 10 L-aspartyl-tRNA(asp) + 5 L-cysteinyl-tRNA(cys) + 17 L-glutaminyl-tRNA(gln) + 22 L-glutamyl-tRNA(glu) + 6 L-histidyl-tRNA(his) + 10 L-isoleucyl-tRNA(ile) + 31 L-leucyl-tRNA(leu) + 19 L-lysyl-tRNA(lys) + 12 L-methionyl-tRNA(met) + 6 L-phenylalanyl-tRNA(phe) + 12 L-prolyl-tRNA(pro) + 20 L-seryl-tRNA(ser) + 12 L-threonyl-tRNA(thr) + 5 L-tryptophanyl-tRNA(trp) + 4 L-tyrosyl-tRNA(tyr) + 21 L-valyl-tRNA(val) → 855 ADP + 1147 H+ + 855 Pi + STAR + 21 tRNA(ala) + 20 tRNA(arg) + 11 tRNA(asn) + 10 tRNA(asp) + 5 tRNA(cys) + 17 tRNA(gln) + 22 tRNA(glu) + 21 tRNA(gly) + 6 tRNA(his) + 10 tRNA(ile) + 31 tRNA(leu) + 19 tRNA(lys) + 12 tRNA(met) + 6 tRNA(phe) + 12 tRNA(pro) + 20 tRNA(ser) + 12 tRNA(thr) + 5 tRNA(trp) + 4 tRNA(tyr) + 21 tRNA(val) in the cytosol. HMR_5169, no gene assigned.
- 579 ATP + 13 glycyl-tRNA(gly) + 580 H2O + 10 L-alanyl-tRNA(ala) + 4 L-arginyl-tRNA(arg) + 3 L-asparaginyl-tRNA(asn) + 9 L-aspartyl-tRNA(asp) + 8 L-cysteinyl-tRNA(cys) + 4 L-glutaminyl-tRNA(gln) + 11 L-glutamyl-tRNA(glu) + 3 L-histidyl-tRNA(his) + 12 L-isoleucyl-tRNA(ile) + 28 L-leucyl-tRNA(leu) + 11 L-lysyl-tRNA(lys) + 4 L-methionyl-tRNA(met) + 5 L-phenylalanyl-tRNA(phe) + 19 L-prolyl-tRNA(pro) + 20 L-seryl-tRNA(ser) + 10 L-threonyl-tRNA(thr) + 3 L-tryptophanyl-tRNA(trp) + 4 L-tyrosyl-tRNA(tyr) + 12 L-valyl-tRNA(val) → 579 ADP + GM2A + 767 H+ + 579 Pi + 10 tRNA(ala) + 4 tRNA(arg) + 3 tRNA(asn) + 9 tRNA(asp) + 8 tRNA(cys) + 4 tRNA(gln) + 11 tRNA(glu) + 13 tRNA(gly) + 3 tRNA(his) + 12 tRNA(ile) + 28 tRNA(leu) + 11 tRNA(lys) + 4 tRNA(met) + 5 tRNA(phe) + 19 tRNA(pro) + 20 tRNA(ser) + 10 tRNA(thr) + 3 tRNA(trp) + 4 tRNA(tyr) + 12 tRNA(val) in the cytosol. HMR_5170, no gene assigned.
- 975 ATP + 28 glycyl-tRNA(gly) + 976 H2O + 38 L-alanyl-tRNA(ala) + 23 L-arginyl-tRNA(arg) + 5 L-asparaginyl-tRNA(asn) + 14 L-aspartyl-tRNA(asp) + 6 L-cysteinyl-tRNA(cys) + 7 L-glutaminyl-tRNA(gln) + 15 L-glutamyl-tRNA(glu) + 10 L-histidyl-tRNA(his) + 6 L-isoleucyl-tRNA(ile) + 37 L-leucyl-tRNA(leu) + 14 L-lysyl-tRNA(lys) + 14 L-methionyl-tRNA(met) + 10 L-phenylalanyl-tRNA(phe) + 26 L-prolyl-tRNA(pro) + 25 L-seryl-tRNA(ser) + 10 L-threonyl-tRNA(thr) + 3 L-tryptophanyl-tRNA(trp) + 14 L-tyrosyl-tRNA(tyr) + 20 L-valyl-tRNA(val) → 975 ADP + apocytochrome-C + 1308 H+ + 975 Pi + 38 tRNA(ala) + 23 tRNA(arg) + 5 tRNA(asn) + 14 tRNA(asp) + 6 tRNA(cys) + 7 tRNA(gln) + 15 tRNA(glu) + 28 tRNA(gly) + 10 tRNA(his) + 6 tRNA(ile) + 37 tRNA(leu) + 14 tRNA(lys) + 14 tRNA(met) + 10 tRNA(phe) + 26 tRNA(pro) + 25 tRNA(ser) + 10 tRNA(thr) + 3 tRNA(trp) + 14 tRNA(tyr) + 20 tRNA(val) in the cytosol. HMR_5171, no gene assigned.
- 1050 ATP + 18 glycyl-tRNA(gly) + 1051 H2O + 22 L-alanyl-tRNA(ala) + 12 L-arginyl-tRNA(arg) + 12 L-asparaginyl-tRNA(asn) + 26 L-aspartyl-tRNA(asp) + 6 L-cysteinyl-tRNA(cys) + 14 L-glutaminyl-tRNA(gln) + 15 L-glutamyl-tRNA(glu) + 9 L-histidyl-tRNA(his) + 12 L-isoleucyl-tRNA(ile) + 39 L-leucyl-tRNA(leu) + 18 L-lysyl-tRNA(lys) + 8 L-methionyl-tRNA(met) + 20 L-phenylalanyl-tRNA(phe) + 15 L-prolyl-tRNA(pro) + 31 L-seryl-tRNA(ser) + 25 L-threonyl-tRNA(thr) + 7 L-tryptophanyl-tRNA(trp) + 13 L-tyrosyl-tRNA(tyr) + 28 L-valyl-tRNA(val) → 1050 ADP + glycogenin + 1389 H+ + 1050 Pi + 22 tRNA(ala) + 12 tRNA(arg) + 12 tRNA(asn) + 26 tRNA(asp) + 6 tRNA(cys) + 14 tRNA(gln) + 15 tRNA(glu) + 18 tRNA(gly) + 9 tRNA(his) + 12 tRNA(ile) + 39 tRNA(leu) + 18 tRNA(lys) + 8 tRNA(met) + 20 tRNA(phe) + 15 tRNA(pro) + 31 tRNA(ser) + 25 tRNA(thr) + 7 tRNA(trp) + 13 tRNA(tyr) + 28 tRNA(val) in the cytosol. HMR_5172, no gene assigned. PMID 10395894, 10721716, 15489334, 8602861, 8661012.
- 1404 ATP + 28 glycyl-tRNA(gly) + 1405 H2O + 31 L-alanyl-tRNA(ala) + 19 L-arginyl-tRNA(arg) + 19 L-asparaginyl-tRNA(asn) + 27 L-aspartyl-tRNA(asp) + 19 L-cysteinyl-tRNA(cys) + 16 L-glutaminyl-tRNA(gln) + 34 L-glutamyl-tRNA(glu) + 13 L-histidyl-tRNA(his) + 29 L-isoleucyl-tRNA(ile) + 47 L-leucyl-tRNA(leu) + 33 L-lysyl-tRNA(lys) + 15 L-methionyl-tRNA(met) + 22 L-phenylalanyl-tRNA(phe) + 20 L-prolyl-tRNA(pro) + 37 L-seryl-tRNA(ser) + 18 L-threonyl-tRNA(thr) + 14 L-tyrosyl-tRNA(tyr) + 27 L-valyl-tRNA(val) → 1404 ADP + 1863 H+ + 1404 Pi + PPARA + 31 tRNA(ala) + 19 tRNA(arg) + 19 tRNA(asn) + 27 tRNA(asp) + 19 tRNA(cys) + 16 tRNA(gln) + 34 tRNA(glu) + 28 tRNA(gly) + 13 tRNA(his) + 29 tRNA(ile) + 47 tRNA(leu) + 33 tRNA(lys) + 15 tRNA(met) + 22 tRNA(phe) + 20 tRNA(pro) + 37 tRNA(ser) + 18 tRNA(thr) + 14 tRNA(tyr) + 27 tRNA(val) in the cytosol. HMR_5173, no gene assigned.
- 1425 ATP + 32 glycyl-tRNA(gly) + 1426 H2O + 34 L-alanyl-tRNA(ala) + 22 L-arginyl-tRNA(arg) + 20 L-asparaginyl-tRNA(asn) + 22 L-aspartyl-tRNA(asp) + 10 L-cysteinyl-tRNA(cys) + 13 L-glutaminyl-tRNA(gln) + 31 L-glutamyl-tRNA(glu) + 16 L-histidyl-tRNA(his) + 25 L-isoleucyl-tRNA(ile) + 38 L-leucyl-tRNA(leu) + 35 L-lysyl-tRNA(lys) + 7 L-methionyl-tRNA(met) + 21 L-phenylalanyl-tRNA(phe) + 20 L-prolyl-tRNA(pro) + 43 L-seryl-tRNA(ser) + 25 L-threonyl-tRNA(thr) + 9 L-tryptophanyl-tRNA(trp) + 17 L-tyrosyl-tRNA(tyr) + 35 L-valyl-tRNA(val) → 1425 ADP + 1904 H+ + LPL + 1425 Pi + 34 tRNA(ala) + 22 tRNA(arg) + 20 tRNA(asn) + 22 tRNA(asp) + 10 tRNA(cys) + 13 tRNA(gln) + 31 tRNA(glu) + 32 tRNA(gly) + 16 tRNA(his) + 25 tRNA(ile) + 38 tRNA(leu) + 35 tRNA(lys) + 7 tRNA(met) + 21 tRNA(phe) + 20 tRNA(pro) + 43 tRNA(ser) + 25 tRNA(thr) + 9 tRNA(trp) + 17 tRNA(tyr) + 35 tRNA(val) in the cytosol. HMR_5174, no gene assigned.
- 0.6 alanine + 0.377 arginine + 0.2881 asparagine + 0.359 aspartate + 0.145 cysteine + 0.386 glutamate + 0.322 glutamine + 0.538 glycine + 0.143 histidine + 0.324 isoleucine + 0.564 leucine + 0.57 lysine + 0.138 methionine + 0.219 phenylalanine + 0.313 proline + 0.43 serine + 0.386 threonine + 0.044 tryptophan + 0.182 tyrosine + 0.416 valine → [protein] in the cytosol. PROTEIN BS, no gene assigned.

Genes: ALB, SERPINA3, SERPINA1, APOB, APOC1, APOC2, APOC3, FGA, PLG, F2, TFRC, APOE, BMP1

Subsystem: Protein assembly